Pathway: Glutathione metabolism - Capnocytophaga sp. H2931
KEGG pathway capq00480
Organism: Capnocytophaga sp. H2931 (Prokaryotes > Bacteria > Bacteroidota > Capnocytophaga)
Genes are placed on KEGG's reference pathway by orthology. The organism may not use every step.
Class: Metabolism > Metabolism of other amino acids

[Reactions]
Glutathione => Glutathione disulfide. Hydrogen peroxide + 2 Glutathione <=> Glutathione disulfide + 2 H2O (R00274, EC 1.11.1.9). Catalysed by glutathione peroxidase: CGC52_02055.
Glutathione => Cys-Gly + L-Glutamate. Glutathione + H2O <=> Cys-Gly + L-Glutamate (R00494, EC 3.4.19.13). Catalysed by gamma-glutamyltranspeptidase / glutathione hydrolase: ggt (CGC52_02205).
Cys-Gly => Glycine + L-Cysteine. Cys-Gly + H2O <=> L-Cysteine + Glycine (R00899, EC 3.4.11.1, 3.4.11.2, 3.4.13.-). Catalysed by leucyl aminopeptidase: CGC52_07555; aminopeptidase N: CGC52_06785; dipeptidase D: CGC52_08905.
Glutathione + L-Amino acid => (5-L-Glutamyl)-L-amino acid + Cys-Gly. Glutathione + L-Amino acid <=> Cys-Gly + (5-L-Glutamyl)-L-amino acid (R01262, EC 2.3.2.2). Catalysed by gamma-glutamyltranspeptidase / glutathione hydrolase: ggt.
R-S-Glutathione => R-S-Cysteinylglycine + L-Glutamate. R-S-Glutathione + H2O <=> R-S-Cysteinylglycine + L-Glutamate (R03916, EC 2.3.2.2). Catalysed by gamma-glutamyltranspeptidase / glutathione hydrolase: ggt.
R-S-Cysteinylglycine => S-Substituted L-cysteine + Glycine. R-S-Cysteinylglycine + H2O <=> S-Substituted L-cysteine + Glycine (R04951, EC 3.4.11.1, 3.4.11.2, 3.4.13.-). Catalysed by leucyl aminopeptidase: CGC52_07555; aminopeptidase N: CGC52_06785; dipeptidase D: CGC52_08905.
NADP+ => NADPH. Isocitrate + NADP+ <=> 2-Oxoglutarate + CO2 + NADPH + H+ (R00267, EC 1.1.1.42). Catalysed by isocitrate dehydrogenase: CGC52_07840.
Putrescine => Spermidine. S-Adenosylmethioninamine + Putrescine <=> 5'-Methylthioadenosine + Spermidine (R01920, EC 2.5.1.16). Catalysed by spermidine synthase: CGC52_07835.
Cadaverine => Aminopropylcadaverine. S-Adenosylmethioninamine + Cadaverine <=> 5'-Methylthioadenosine + Aminopropylcadaverine (R08359, EC 2.5.1.16). Catalysed by spermidine synthase: CGC52_07835.
